Alanine and aspartate metabolism in Helicobacter pylori Gambia94 24
Subsystem of AGORA2 Helicobacter pylori Gambia94 24, a genome-scale metabolic model of Helicobacter pylori Gambia94 24, version 2.01. It holds 10 reactions and 10 genes.
Reactions are grouped by the subsystem they have in other AGORA2 strains.

reaction | equation | compartment | EC | gene rule | PMID
L-alanine dehydrogenase | L-alanine + H2O + NAD+ -> H+ + NADH + Ammonium + Pyruvate | cytoplasm | 1.4.1.1 | 907240.3.1620.peg | -
Alanine Racemase | L-alanine <-> D-alanine | cytoplasm | 5.1.1.1 | 907240.3.973.peg | -
D-alanine--D-alanine ligase (EC 6.3.2.4) | 2 D-alanine + ATP -> ADP + D-Alanyl-D-alanine + H+ + phosphate | cytoplasm | 6.3.2.4 | - | -
D-Amino acid dehydrogenase | D-alanine + FAD + H2O -> FADH2 + Ammonium + Pyruvate | cytoplasm | 1.4.99.1 | HPGAM_RS04695 | -
Argininosuccinate Lyase | N(omega)-(L-Arginino)succinate <-> L-arginine + Fumarate | cytoplasm | 4.3.2.1 | 907240.3.1148_25.peg | -
L Aspartate ammonia ligase ADP forming, irreversible | L-aspartate + ATP + Ammonium -> ADP + L-asparagine + H+ + phosphate | cytoplasm | - | WP_001197113.1 | -
L-Asparagine:hydroxylamine gamma-aspartyltransferase | L-asparagine + H+ + Hydroxylamine <-> L-Aspartylhydroxamate + Ammonium | cytoplasm | - | WP_000117403.1 | -
L-Asparagine Amidohydrolase / Cyanoamino Acid Metabolism / Nitrogen Metabolism Ec:3.5.1.1 Ec:3.5.1.38 | L-asparagine + H2O -> L-aspartate + Ammonium | cytoplasm | 3.5.1.38 | 907240.3.745_15.peg | -
L-aspartase | L-aspartate -> Fumarate + Ammonium | cytoplasm | 4.3.1.1 | HPGAM_RS03265 or WP_001217501.1 | -
Aspartate Transaminase | 2-Oxoglutarate + L-aspartate <-> L-glutamate + Oxaloacetate | cytoplasm | 2.6.1.1 | 907240.3.693.peg | -

Genes: 907240.3.1620.peg, 907240.3.973.peg, 907240.3.1148_25.peg, WP_001197113.1, HPGAM_RS03265, WP_001217501.1, 907240.3.693.peg, HPGAM_RS04695, WP_000117403.1, 907240.3.745_15.peg